Phosphotransferase system (PTS) - Bradyrhizobium sp. RDM4
KEGG pathway brar02060
Organism: Bradyrhizobium sp. RDM4 (Prokaryotes > Bacteria > Alphaproteobacteria > Bradyrhizobium)
The steps and any description are KEGG's general ones. This genome's genes are matched to them by orthology.
Only part of this genome's gene assignments is listed here.
Class: Environmental Information Processing > Membrane transport

Interactions and regulation (reference wiring, genes placed by orthology)
Key: -> activation, -| inhibition, => induced expression, =| repressed expression, --- binding, -+- dissociation, ..> indirect effect, -/- lost interaction, ... state change.
Nitrogen is linked to ptsN (relation type not given)

Genes
ptsN (ACKN7S_09260): nitrogen PTS system EIIA component [K02806; EC 2.7.1.-]
